seed:Threonine and Homoserine Biosynthesis/Aspartate to Homoserine in Escherichia coli K-12
Subsystem of Escherichia coli str. K-12 substr. MG1655 (brsynth/rpExtractSink), a genome-scale metabolic model of Escherichia coli K-12. It holds 6 reactions and 7 genes.
The model file names no subsystems; reactions are grouped by the subsystem or pathway that their identifiers have in BiGG, VMH, KEGG or MetaCyc, so a group may be only a fragment of its pathway.

reaction | equation | compartment | EC | gene rule | PMID
R1F73F81 | 4-phospho-L-aspartate + ADP <-> ATP + L-aspartate | cytoplasm | 2.7.2.4 | AK1H_ECOLI or AK2H_ECOLI or AK3_ECOLI | -
R57BBA729 | 2-oxoglutarate + L-aspartate <-> oxaloacetate + L-glutamate | cytoplasm | 2.6.1.1 | AAT_ECOLI | -
RBA7B9632 | H(+) + 4-phospho-L-aspartate + NADPH <-> L-aspartate 4-semialdehyde + NADP(+) + phosphate | cytoplasm | 1.2.1.11 | DHAS_ECOLI | -
R580F11A7 | H(+) + L-aspartate 4-semialdehyde + NADPH <-> L-homoserine + NADP(+) | cytoplasm | 1.1.1.3 | AK1H_ECOLI or AK2H_ECOLI | -
RE3CAD578 | ATP + L-homoserine -> H(+) + O-phosphonato-L-homoserine(2-) + ADP | cytoplasm | 2.7.1.39 | KHSE_ECOLI | -
RF3AD9ECA | O-phosphonato-L-homoserine(2-) + H2O -> L-threonine + phosphate | cytoplasm | 4.2.3.1 | THRC_ECOLI | -

Genes: AK1H_ECOLI, AK2H_ECOLI, AK3_ECOLI, AAT_ECOLI, DHAS_ECOLI, KHSE_ECOLI, THRC_ECOLI